miBC2022_Adlercreutzia_murintestinalis_DSM112345-draft (thh32/MiMiC2): tetracenomycin C biosynthesis
Organism: an organism or community that the file does not name
3 reactions and 2 genes.

1. malonyl-CoA carboxy-lyase (acetyl-CoA-forming), EC 4.1.1.9
   H+ + Malonyl-CoA → CO2 + Acetyl-CoA  (cytosol)
   Genes: NODE_1_length_149582_cov_16.118143_55852_57123

2. Methylmalonyl-CoA carboxy-lyase, EC 4.1.1.9
   Methylmalonyl-CoA → CO2 + Propionyl-CoA  (cytosol)
   Genes: NODE_1_length_149582_cov_16.118143_55852_57123

3. methylmalonyl-CoA carboxy-lyase, EC 4.1.1.9
   H+ + L-methylmalonyl-CoA → CO2 + Propionyl-CoA  (cytosol)
   Genes: NODE_3_length_125687_cov_15.087445_94565_96187 or NODE_1_length_149582_cov_16.118143_55852_57123